EMBL GEMs Reyranella massiliensis 521: Folate Metabolism
Organism: Reyranella massiliensis 521
9 reactions and 8 genes.
The model file names no subsystems; reactions are grouped by the subsystem or pathway that their identifiers have in BiGG, VMH, KEGG or MetaCyc, so a group may be only a fragment of its pathway.

- ATP + Formate + 5,6,7,8-Tetrahydrofolate => 10-Formyltetrahydrofolate + ADP + Phosphate in the cytosol. Formate-tetrahydrofolate ligase (EC 6.3.4.3), encoded by WP_020695900.1.
- H2O + 5,10-Methenyltetrahydrofolate <=> 10-Formyltetrahydrofolate + H+ in the cytosol. Methenyltetrahydrofolate cyclohydrolase (EC 3.5.4.9), encoded by WP_020695900.1 or WP_020699031.1.
- Glycolaldehyde + H2O + NAD+ => Glycolate + 2 H+ + NADH in the cytosol. Glycolaldehyde dehydrogenase (EC 1.2.1.21), encoded by WP_020697781.1.
- 5,10-Methylenetetrahydrofolate + NADP+ <=> 5,10-Methenyltetrahydrofolate + NADPH in the cytosol. Methylenetetrahydrofolate dehydrogenase (NADP) (EC 1.5.1.5), encoded by WP_020699031.1.
- H2O + 5,10-Methenyltetrahydrofolate => 5-Formyltetrahydrofolate + H+ in the cytosol. Tetrahydrofolate aminomethyltransferase (EC 2.1.2.10), encoded by WP_020695691.1.
- 5-Formyltetrahydrofolate + H+ => H2O + 5,10-Methenyltetrahydrofolate in the cytosol. Aminomethyltransferase (EC 2.1.2.10), encoded by WP_020695174.1 or WP_020696765.1.
- 5-Formyltetrahydrofolate + ATP => ADP + 5,10-Methenyltetrahydrofolate + Phosphate in the cytosol. 5 formethyltetrahydrofolate cyclo ligase (EC 6.3.3.2), encoded by WP_020694045.1.
- 2 H+ + 5,10-Methylenetetrahydrofolate + NADH => 5-Methyltetrahydrofolate + NAD+ in the cytosol. 5,10-methylenetetrahydrofolate reductase (NADH) (EC 1.5.1.20), encoded by WP_020697527.1.
- H+ + 5,10-Methylenetetrahydrofolate + NADH => 5-Methyltetrahydrofolate + NAD+ in the cytosol. 5,10-methylenetetrahydrofolate reductase (NADH) (EC 1.5.1.20), encoded by WP_020697527.1.